Eubacterium rectale ERR1022318 (petemeng/metagenomics-best-practices): Methionine and cysteine metabolism
Organism: an organism or community that the file does not name
8 reactions and 11 genes.
The model file names no subsystems; reactions are grouped by the subsystem or pathway that their identifiers have in BiGG, VMH, KEGG or MetaCyc, so a group may be only a fragment of its pathway.

- 5-Methyltetrahydrofolate + L-homocysteine <-> H+ + L-methionine + 5,6,7,8-Tetrahydrofolate in the cytosol. 5-MethyltetrahydrofolateL-homocysteine S-methyltransferase (EC 2.1.1.13), encoded by ERR1022318.contigs.RAST.CDS.2441.
- Acetyl-CoA + L-serine -> O-Acetyl-L-serine + CoA in the cytosol. Serine acetyltransferase (EC 2.3.1.30), encoded by ERR1022318.contigs.RAST.CDS.607 or ERR1022318.contigs.RAST.CDS.1820.
- O-Acetyl-L-serine + Reduced thioredoxin + thiosulfate(2-) <-> Acetate + L-cysteine + H+ + Sulfite + Oxidized thioredoxin in the cytosol. cysteine synthase (Thiosulfate) (EC 2.5.1.47), encoded by ERR1022318.contigs.RAST.CDS.669 or ERR1022318.contigs.RAST.CDS.1405.
- L-serine -> Ammonium + Pyruvate in the cytosol. L-Serine Ammonia-Lyase Ec:4.3.1.17, encoded by ERR1022482.contigs.RAST.CDS.777 and ERR1022482.contigs.RAST.CDS.776.
- 5 Methyltetrahydropteroyltri L glutamate + L-homocysteine -> L-methionine + Tetrahydropteroyltri L glutamate in the cytosol. 5 methyltetrahydropteroyltriglutamate homocysteine S methyltransferase (EC 2.1.1.14), encoded by ERR2230060.contigs.RAST.CDS.1174.
- 5 Methyltetrahydropteroyltri L glutamate + S-Adenosyl-L-homocysteine + H+ <-> S-Adenosyl-L-methionine + Tetrahydropteroyltri L glutamate in the cytosol. Methyltransferase (EC 2.1.1.-), encoded by ERR2230060.contigs.RAST.CDS.1174.
- S-Adenosyl-L-methionine + DNA cytosine -> S-Adenosyl-L-homocysteine + DNA 5-methylcytosine + H+ in the cytosol. S-Adenosyl-L-methionine DNA cytosine-5--methyltransferase, encoded by ERR2221160.contigs.RAST.CDS.2145.
- S-Adenosyl-L-homocysteine + H2O <-> Adenine + S-Ribosyl-L-homocysteine in the cytosol. S-adenosylhomocysteine nucleosidase reversible (EC 3.2.2.9), encoded by (ERR1022318.contigs.RAST.CDS.493 or ERR1022318.contigs.RAST.CDS.1863) and (ERR1022318.contigs.RAST.CDS.493 or ERR1022318.contigs.RAST.CDS.1863).

Genes: ERR1022318.contigs.RAST.CDS.493, ERR1022318.contigs.RAST.CDS.1863, ERR1022318.contigs.RAST.CDS.669, ERR1022318.contigs.RAST.CDS.1405, ERR1022318.contigs.RAST.CDS.2441, ERR1022318.contigs.RAST.CDS.607, ERR1022318.contigs.RAST.CDS.1820, ERR1022482.contigs.RAST.CDS.777, ERR1022482.contigs.RAST.CDS.776, ERR2221160.contigs.RAST.CDS.2145, ERR2230060.contigs.RAST.CDS.1174